Prevotella_bivia_DNF00320_RAST_fbamodel_SEED_model (opencobra/COBRA.papers): Valine, leucine and isoleucine degradation
Organism: Prevotella bivia DNF00320
3 reactions and 1 gene.
The model file names no subsystems; reactions are grouped by the subsystem or pathway that their identifiers have in BiGG, VMH, KEGG or MetaCyc, so a group may be only a fragment of its pathway.

1. L-Isoleucine:2-oxoglutarate aminotransferase (rxn01575_c0), EC 2.6.1.42
   2-Oxoglutarate + L-Isoleucine <=> L-Glutamate + 3MOP  (cytosol_0)
   Genes: Prevotella_bivia_DNF00320.RAST.CDS.1357

2. L-Valine:2-oxoglutarate aminotransferase (rxn00903_c0), EC 2.6.1.42, 2.6.1.6
   2-Oxoglutarate + L-Valine <=> L-Glutamate + 3-Methyl-2-oxobutanoate  (cytosol_0)
   Genes: Prevotella_bivia_DNF00320.RAST.CDS.1357

3. L-Leucine:2-oxoglutarate aminotransferase (rxn00806_c0), EC 2.6.1.42, 2.6.1.6, 2.6.1.67
   2-Oxoglutarate + L-Leucine <=> L-Glutamate + 4MOP  (cytosol_0)
   Genes: Prevotella_bivia_DNF00320.RAST.CDS.1357